Mismatch repair - Bordetella bronchiseptica RB50
KEGG pathway bbr03430
Organism: Bordetella bronchiseptica RB50 (Prokaryotes > Bacteria > Betaproteobacteria > Bordetella)
The steps and any description are KEGG's general ones. This genome's genes are matched to them by orthology.
Class: Genetic Information Processing > Replication and repair

Genes
mutS (BB1660): mismatch repair protein [K03555]
mutL (BB4058): DNA mismatch repair protein [K03572]
BB1810: probable ATP-dependent DNA helicase [K03657; EC 5.6.2.4]
uvrD (BB2178): DNA helicase II [K03657; EC 5.6.2.4]
xseA (BB2011): exodeoxyribonuclease large subunit [K03601; EC 3.1.11.6]
xseB (BB1910): exodeoxyribonuclease VII small subunit [K03602; EC 3.1.11.6]
recJ (BB2296): single-stranded-DNA-specific exonuclease [K07462; EC 3.1.-.-]
ssb (BB0077): single-strand binding protein [K03111]
dnaE (BB3401): DNA polymerase III alpha subunit [K02337; EC 2.7.7.7]
dnaN (BB4988): DNA polymerase iii, beta chain [K02338; EC 2.7.7.7]
dnaX (BB1438): DNA polymerase III subunit Tau [K02343; EC 2.7.7.7]
holA (BB3379): putative DNA polymerase III, delta subunit [K02340; EC 2.7.7.7]
holB (BB2638): DNA polymerase III, delta' subunit [K02341; EC 2.7.7.7]
BB1851: putative exonuclease [K02342; EC 2.7.7.7]
dnaQ (BB4275): DNA polymerase III, epsilon chain [K02342; EC 2.7.7.7]
BB3737: conserved hypothetical protein [K02339; EC 2.7.7.7]
ligA (BB3804): DNA ligase [K01972; EC 6.5.1.2]
BB3607: modification methylase [K06223; EC 2.1.1.72]
